One subsystem of Path2Models BMID000000140808, a genome-scale metabolic model of Rhodothermus marinus SG0.5JP17-172: 1 reaction and 8 genes.
The model assigns no subsystems; reactions are grouped by the KEGG pathway of their KEGG reaction, so a group may be only a fragment of its pathway. Arrows are two-way because the pipeline did not curate directions.

1. R08034, EC 1.12.7.2, 1.12.99.6, 1.2.7.1, 1.2.7.4, 1.2.99.2, 2.1.1.245
   2,4-Diamino-6-nitrotoluene <-> 2,4-Diamino-6-hydroxylaminotoluene  (intracellular)
   Genes: Rhom172_2599 or Rhom172_2600 or Rhom172_2601 or Rhom172_0532 or Rhom172_0534 or Rhom172_2783 or Rhom172_2784 or Rhom172_2785

Subsystem: Nitrotoluene degradation